3-hydroxypropanoate/4-hydroxybutanate cycle in an organism or community that the file does not name
Subsystem of output_orthofinder_from_IAI1 (PaulineGHG/aucomana), a genome-scale metabolic model of an organism or community that the file does not name. It holds 7 reactions and 13 genes.

- 2 acetyl-CoA <=> coenzyme A + acetoacetyl-CoA in the cytosol. Acetyl-CoA acetyltransferase, encoded by (c4792) or (c3441) or (c2887) or (c3441).
- (S)-3-hydroxybutanoyl-CoA + NAD+ <=> acetoacetyl-CoA + NADH + H+ in the cytosol. putative 3-hydroxyacyl-CoA dehydrogenase, encoded by (c2886) or (c4793) or (c2467).
- (R)-methylmalonyl-CoA <=> succinyl-CoA in the cytosol. methylmalonyl-CoA mutase, encoded by c3498.
- 3-oxopropanoate + NADPH + H+ => 3-hydroxypropanoate + NADP+ in the cytosol. oxidoreductase subunit of the alternative pyrimidine degradation pathway, encoded by c1145.
- hydrogencarbonate + H+ <=> CO2 + H2O in the cytosol. carbonic anhydrase, encoded by c0155.
- a [biotin carboxyl-carrier-protein dimer]-N6-biotinyl-L-lysine + hydrogencarbonate + ATP => phosphate + a [carboxyl-carrier protein dimer]-N6-carboxybiotinyl-L-lysine + ADP + H+ in the cytosol. acetyl-CoA carboxylase, biotin carboxylase subunit, encoded by c4012.
- acetyl-CoA + a [carboxyl-carrier protein dimer]-N6-carboxybiotinyl-L-lysine => a [biotin carboxyl-carrier-protein dimer]-N6-biotinyl-L-lysine + malonyl-CoA in the cytosol. putative semialdehyde dehydrogenase, encoded by (c2861) or (c2864) or (c0223).